One subsystem of AGORA2 Helicobacter pylori GAM231Ai, a genome-scale metabolic model of Helicobacter pylori GAM231Ai, version 2.01: 8 reactions and 17 genes.
Reactions are grouped by the subsystem they have in other AGORA2 strains.

1. aldehyde dehydrogenase (aminoacetaldehyde, nad[c]), EC 1.2.1.3
   Aminoacetaldehyde + H2O + NAD+ ⇌ Glycine + 2 H+ + NADH  (cytoplasm)
   Genes: WP_001941639.1
   MetaNetX MNXR27865

2. Acetyl-CoA:carbon-dioxide ligase (ADP-forming), EC 6.4.1.2
   Acetyl-CoA + Carboxybiotin-carboxyl-carrier protein → Holocarboxylase (biotin covalent bound to Lys residue of apoC) + Malonyl-CoA  (cytoplasm)
   Genes: HMPREF1405_RS06965 and HMPREF1405_RS04565
   MetaNetX MNXR48676

3. Acyl-CoA hydrolase
   Acyl coenzyme A + H2O ⇌ R total + CoA + 2 H+  (cytoplasm)
   Genes: HMPREF1405_RS06690

4. (R)-Acetoin racemase
   (R)-Acetoin ⇌ (S)-Acetoin  (cytoplasm)
   Genes: HMPREF1405_RS02520 or WP_025454061.1

5. (S)-alpha-hydroxyglutarate dehydrogenase
   NAD+ + (S)-2-Hydroxyglutarate ⇌ 2-Oxoglutarate + H+ + NADH  (cytoplasm)
   Genes: WP_001942449.1

6. alcohol dehydrogenase (glycerol), EC 1.1.1.1
   D-Glyceraldehyde + H+ + NADH ⇌ Glycerol + NAD+  (cytoplasm)
   Genes: HMPREF1405_RS02565 or HMPREF1405_RS03040 or WP_025454063.1 or WP_025449862.1
   MetaNetX MNXR68334

7. Pyruvate-flavodoxin oxidoreductase (EC 1.2.7.-), EC 1.2.7.1
   Acetyl-CoA + CO2 + Reduced ferredoxin ⇌ CoA + Oxidized ferredoxin + H+ + Pyruvate  (cytoplasm)
   Genes: HMPREF1405_RS03065 or HMPREF1405_RS03080 or HMPREF1405_RS03075 or HMPREF1405_RS03070
   MetaNetX MNXR84837

8. phosphotransacetylase, EC 2.3.1.8
   Acetyl-CoA + phosphate ⇌ Acetyl phosphate + CoA  (cytoplasm)
   Genes: WP_025454145.1 or HMPREF1405_RS08155
   MetaNetX MNXR4502

Genes: WP_001941639.1, HMPREF1405_RS06965, HMPREF1405_RS04565, HMPREF1405_RS06690, HMPREF1405_RS02520, WP_025454061.1, WP_001942449.1, HMPREF1405_RS02565, HMPREF1405_RS03040, WP_025454063.1, WP_025449862.1, HMPREF1405_RS03065, HMPREF1405_RS03080, HMPREF1405_RS03075, HMPREF1405_RS03070, WP_025454145.1, HMPREF1405_RS08155

Subsystem: Pyruvate metabolism